A KEGG organism pathway
Organism: Bacillus anthracis Ames (Prokaryotes > Bacteria > Bacilli > Bacillus)
Derived from the reference map by orthology, which does not show that the pathway is active here.

[Interactions and regulation (reference wiring, genes placed by orthology)]
  Orthophosphate is linked to phoR (relation type not given).
  phoR activates phoP by phosphorylation.
  phoP induces expression of BA_3001 [ALP]/BA_4574 [ALP].
  Potassium cation activates kdpD.
  Bacitracin/Ramoplanin A2/Vancomycin is linked to BA_1456 [liaS] (relation type not given).
  BA_1456 [liaS] activates BA_1457 [liaR] by phosphorylation.
  BA_1457 [liaR] induces expression of BA_1453 [liaI], BA_1456 [liaS] and BA_1457 [liaR].
  BA_5598 [desK] activates BA_5597 [desR] by phosphorylation.
  BA_5597 [desR] induces expression of BA_3000 [FAD6].
  Oxygen is linked to resE (relation type not given).
  resE activates resD by phosphorylation.
  resD induces expression of ctaA.
  yycG activates yycF by phosphorylation.
  BA_5088 [yxdK] activates BA_2597 [yxdJ] by phosphorylation.
  BA_2597 [yxdJ] induces expression of BA_2603 [yxdL]/BA_5091 [yxdL] and BA_5090 [yxdM].
  BA_0571 [ciaR] induces expression of BA_0571 [ciaR].
  The complex of BA_0996 [cheA] + BA_0369 [mcp] group (BA_0369 [mcp], BA_0370 [mcp], BA_0379 [mcp], BA_0558 [mcp], BA_0575 [mcp], BA_0684 [mcp], BA_1125 [mcp], BA_2009 [mcp], BA_3291 [mcp], BA_5256 [mcp], BA_5280 [mcp], BA_5317 [mcp]) activates BA_1660 [cheY] by phosphorylation.
  cheR/BA_0995 [cheR] activates BA_0369 [mcp] group by methylation.
  BA_2213 [arlS] activates BA_2212 [arlR] by phosphorylation.
  BA_5275 [vanRB] induces expression of BA_2070 [vanY] group (BA_2070 [vanY], BA_2526 [vanY], BA_4750 [vanY], BA_5104 [vanY]).
  BA_3899 [nisK] activates BA_3900 [nisR] by phosphorylation.
  BA_3900 [nisR] induces expression of BA_3899 [nisK], BA_3900 [nisR], BA_3903 [nisF], BA_3902 [nisE] and BA_3901 [nisG].
  kinB1/kinB2/kinB3 activates spo0F by phosphorylation.
  spo0F activates BA_4673 [spo0B] by phosphorylation.
  BA_4673 [spo0B] activates spo0A by phosphorylation.
  BA_1351 [kinD] activates spo0F and spo0A by phosphorylation.
  Magnesium cation/Citrate is linked to BA_0923 [citS] (relation type not given).
  BA_0923 [citS] activates BA_0924 [citT] by phosphorylation.
  (S)-Malate is linked to BA_0576 [yufL] (relation type not given).
  BA_0576 [yufL] activates BA_0577 [malR].
  BA_0577 [malR] induces expression of malS group (malS, BA_0579 [ME2], BA_3145 [ME2], BA_4848 [ME2]) and BA_0578 [maeN].
  BA_5692 [lytS] activates BA_5691 [lytT] by phosphorylation.
  BA_5691 [lytT] induces expression of BA_5690 [lrgA] and BA_5689 [lrgB].
  BA_3007 [agrC] activates BA_3008 [agrA] by phosphorylation.
  L-Glutamine is linked to BA_1802 [glnK] (relation type not given).
  BA_1802 [glnK] activates BA_1803 [glnL]/BA_3153 [glnL] by phosphorylation.
  BA_1803 [glnL]/BA_3153 [glnL] induces expression of glsA1/glsA2.

[Genes]
  phoR (BA_4832): sensory box histidine kinase PhoR [K07636; EC 2.7.13.3]
  phoP (BA_4833): DNA-binding response regulator PhoP [K07658]
  BA_3001: alkaline phosphatase [K01077; EC 3.1.3.1]
  BA_4574: alkaline phosphatase [K01077; EC 3.1.3.1]
  BA_0715: putative phosphate ABC transporter, phosphate-binding protein [K02040]
  phoX (BA_4496): phosphate ABC transporter, phosphate-binding protein [K02040]
  BA_1706: flagellin protein [K02406]
  BA_1658: putative chemotaxis protein MotA [K02556]
  BA_4748: chemotaxis protein MotA [K02556]
  kdpD (BA_0742): sensor histidine kinase KdpD [K07646; EC 2.7.13.3]
  kdpA (BA_0739): K+-transporting ATPase, A subunit [K01546]
  kdpB (BA_0740): potassium-transporting ATPase, B subunit [K01547; EC 7.2.2.6]
  kdpC (BA_0741): K+-transporting ATPase, C subunit [K01548]
  resE (BA_1498): sensor histidine kinase ResE [K07651; EC 2.7.13.3]
  resD (BA_1497): DNA-binding response regulator ResD [K07775]
  ctaA (BA_4156): cytochrome aa3 controlling protein [K02259; EC 1.17.99.9]
  yycG (BA_5714): sensory box histidine kinase YycG [K07652; EC 2.7.13.3]
  yycF (BA_5715): DNA-binding response regulator YycF [K07668]
  dnaA (BA_0001): chromosomal replication initiator protein DnaA [K02313]
  BA_5085: efflux ABC transporter, ATP-binding protein [K11631]
  BA_5084: efflux ABC transporter, permease protein [K11632]
  dltA (BA_1389): D-alanine--poly(phosphoribitol) ligase, subunit 1 [K03367; EC 6.1.1.13]
  dltB (BA_1388): D-alanyl-lipoteichoic acid biosynthesis protein DltB [K03739]
  dltC (BA_1387): D-alanine--poly(phosphoribitol) ligase, subunit 2 [K14188; EC 6.1.1.13]
  dltD (BA_1386): D-alanyl-lipoteichoic acid biosynthesis protein DltD [K03740]
  dltD (BA_2846): D-alanyl-lipoteichoic acid biosynthesis protein DltD [K03740]
  mprF (BA_1486): virulence factor MprF [K14205; EC 2.3.2.3]
  BA_5088: sensor histidine kinase [K11633; EC 2.7.13.3]
  BA_2597: DNA-binding response regulator [K11634]
  BA_2603: ABC transporter, ATP-binding protein [K11635]
  BA_5091: ABC transporter, ATP-binding protein [K11635]
  BA_5090: putative permease [K11636]
  BA_0571: DNA-binding response regulator [K14983]
  BA_5275: DNA-binding response regulator [K18344]
  BA_2070: serine-type D-Ala-D-Ala carboxypeptidase [K07260; EC 3.4.17.14]
  BA_2526: serine-type D-Ala-D-Ala carboxypeptidase [K07260; EC 3.4.17.14]
  BA_4750: serine-type D-Ala-D-Ala carboxypeptidase [K07260; EC 3.4.17.14]
  BA_5104: serine-type D-Ala-D-Ala carboxypeptidase [K07260; EC 3.4.17.14]
  BA_2213: sensor histidine kinase [K18940; EC 2.7.13.3]
  BA_2212: DNA-binding response regulator [K18941]
  BA_3899: putative lantibiotic biosynthesis sensor histidine kinase [K20487; EC 2.7.13.3]
  BA_3900: putative lantibiotic biosynthesis DNA-binding response regulator [K20488]
  BA_3903: putative bacteriocin ABC transporter, ATP-binding protein [K20490]
  BA_3902: putative bacteriocin ABC transporter, permease protein subunit [K20491]
  BA_3901: putative bacteriocin ABC transporter, permease protein subunit [K20492]
  kinB1 (BA_1356): sporulation kinase B [K07697; EC 2.7.13.3]
  kinB2 (BA_2644): sporulation kinase B [K07697; EC 2.7.13.3]
  kinB3 (BA_4223): sporulation kinase B [K07697; EC 2.7.13.3]
  BA_5141: kinase-associated protein B [K06347]
  BA_1351: sensor histidine kinase KinD [K13532; EC 2.7.13.3]
  spo0F (BA_5581): sporulation initiation phosphotransferase F [K02490]
  BA_4673: putative sporulation initiation phosphotransferase [K06375; EC 2.7.-.-]
  spo0A (BA_4394): sporulation transcription factor Spo0A [K07699]
  BA_0923: sensor histidine kinase [K11637; EC 2.7.13.3]
  BA_0924: response regulator [K11638]
  BA_0576: sensory box histidine kinase [K11614; EC 2.7.13.3]
  BA_0577: response regulator [K11615]
  BA_0579: putative malate dehydrogenase [K00027; EC 1.1.1.38]
  malS (BA_1801): malate oxidoreductase (oxaloacetate-decarboxylating) [K00027; EC 1.1.1.38]
  BA_3145: putative malate dehydrogenase [K00027; EC 1.1.1.38]
  BA_4848: putative malate dehydrogenase [K00027; EC 1.1.1.38]
  BA_0578: citrate cation symporter family [K11616]
  BA_5692: sensor histidine kinase LytS [K07704; EC 2.7.13.3]
  BA_5691: response regulator LytR [K07705]
  BA_5690: putative holin [K05338]
  BA_5689: putative membrane protein [K05339]
  BA_3007: histidine kinase domain protein [K07706; EC 2.7.13.3]
  BA_3008: response regulator [K07707]
  BA_2367: putative oxalate:formate antiporter [K08177]
  BA_2680: putative oxalate:formate antiporter [K08177]
  narG (BA_2125): respiratory nitrate reductase, alpha subunit [K00370; EC 1.7.5.1, 1.7.99.-]
  narH (BA_2126): respiratory nitrate reductase, beta subunit [K00371; EC 1.7.5.1, 1.7.99.-]
  narI (BA_2128): respiratory nitrate reductase, gamma subunit [K00374; EC 1.7.5.1, 1.7.99.-]
  narJ (BA_2127): nitrate reductase molybdenum cofactor assembly chaperone [K00373]
  BA_5598: sensor histidine kinase [K07778; EC 2.7.13.3]
  BA_5597: DNA-binding response regulator [K07693]
  BA_3000: stearoyl-CoA 9-desaturase [K10255; EC 1.14.19.23, 1.14.19.45]
  BA_1456: sensor histidine kinase [K11617; EC 2.7.13.3]
  BA_1457: DNA-binding response regulator [K11618]
  BA_1453: conserved hypothetical protein [K11619]
  BA_1455: conserved hypothetical protein [K11622]
  glnA (BA_3833): glutamine synthetase, type I [K01915; EC 6.3.1.2]
  atoD (BA_2295): acetate CoA-transferase, subunit A [K01034; EC 2.8.3.8, 2.8.3.9]
  BA_2296: CoA-transferase, beta subunit [K01035; EC 2.8.3.8, 2.8.3.9]
  BA_3356: putative membrane protein [K02106]
  BA_3687: acetyl-CoA acetyltransferase [K00626; EC 2.3.1.9]
  BA_4240: acetyl-CoA acetyltransferase [K00626; EC 2.3.1.9]
  BA_5589: acetyl-CoA acetyltransferase [K00626; EC 2.3.1.9]
  sigL (BA_5372): RNA polymerase sigma-54 factor [K03092]
  BA_0995: methyltransferase, CheR family [K00575; EC 2.1.1.80]
  cheR (BA_1665): chemotaxis protein methyltransferase CheR [K00575; EC 2.1.1.80]
  BA_0369: methyl-accepting chemotaxis protein [K03406]
  BA_0370: methyl-accepting chemotaxis protein [K03406]
  BA_0379: methyl-accepting chemotaxis protein [K03406]
  BA_0558: methyl-accepting chemotaxis protein [K03406]
  BA_0575: methyl-accepting chemotaxis protein [K03406]
  BA_0684: methyl-accepting chemotaxis protein [K03406]
  BA_1125: methyl-accepting chemotaxis protein [K03406]
  BA_2009: methyl-accepting chemotaxis protein [K03406]
  BA_3291: methyl-accepting chemotaxis protein [K03406]
  BA_5256: methyl-accepting chemotaxis protein [K03406]
  BA_5280: methyl-accepting chemotaxis protein [K03406]
  BA_5317: methyl-accepting chemotaxis protein [K03406]
  BA_0996: sensor histidine kinase/response regulator [K03407; EC 2.7.13.3]
  BA_1660: chemotaxis response regulator [K03413]
  BA_1802: sensor histidine kinase [K07717; EC 2.7.13.3]
  BA_1803: response regulator [K07719]
  BA_3153: response regulator [K07719]
  glsA1 (BA_0499): glutaminase A [K01425; EC 3.5.1.2]
  glsA2 (BA_3155): glutaminase A [K01425; EC 3.5.1.2]
  cydA1 (BA_1943): cytochrome d ubiquinol oxidase, subunit I [K00425; EC 7.1.1.7]
  cydA2 (BA_5050): cytochrome d ubiquinol oxidase, subunit I [K00425; EC 7.1.1.7]
  cydA3 (BA_5460): cytochrome d ubiquinol oxidase, subunit I [K00425; EC 7.1.1.7]
  cydB1 (BA_1944): cytochrome d ubiquinol oxidase, subunit II [K00426; EC 7.1.1.7]
  BA_4192: cytochrome d ubiquinol oxidase, subunit II-related protein [K00426; EC 7.1.1.7]
  cydB2 (BA_5051): cytochrome d ubiquinol oxidase, subunit II [K00426; EC 7.1.1.7]
  BA_5461: putative cytochrome d ubiquinol oxidase, subunit II [K00426; EC 7.1.1.7]
  BA_0407: low molecular weight phosphotyrosine protein phosphatase family protein [K25307; EC 3.1.3.48]
  BA_5433: UDP-N-acetylglucosamine 2-epimerase [K01791; EC 5.1.3.14]
  BA_5509: UDP-N-acetylglucosamine 2-epimerase [K01791; EC 5.1.3.14]
  BA_5512: UDP-glucose/GDP-mannose dehydrogenase family protein [K02472; EC 1.1.1.336]

Name of this pathway: Two-component system - Bacillus anthracis Ames
KEGG pathway ban02020
Class: Environmental Information Processing > Signal transduction
